A KEGG organism pathway
Organism: Wolbachia endosymbiont of Ceratosolen solmsi (Prokaryotes > Bacteria > Alphaproteobacteria > Wolbachia)
Projected from a reference pathway through KEGG orthologs, so not all of it need apply to this organism.
Only part of this genome's gene assignments is listed here.

## Genes
- pnp (HUB95_01415): polyribonucleotide nucleotidyltransferase [K00962; EC 2.7.7.8]
- ruvC (HUB95_04475): crossover junction endodeoxyribonuclease RuvC [K01159; EC 3.1.21.10]
- dnaG (HUB95_04125): DNA primase [K02316; EC 2.7.7.101]
- dnaE (HUB95_01780): DNA polymerase III subunit alpha [K02337; EC 2.7.7.7]
- holA (HUB95_04030): DNA polymerase III subunit delta [K02340; EC 2.7.7.7]
- dnaQ (HUB95_05675): DNA polymerase III subunit epsilon [K02342; EC 2.7.7.7]
- dnaX (HUB95_00750): DNA polymerase III subunit gamma/tau [K02343; EC 2.7.7.7]
- ssb (HUB95_01760): single-strand DNA-binding protein [K03111]
- ruvB (HUB95_00100): holliday junction DNA helicase RuvB [K03551; EC 5.6.2.4]
- recA (HUB95_00690): recombination protein RecA [K03553]
- recO (HUB95_02695): DNA repair protein RecO (recombination protein O) [K03584]
- recF (HUB95_05205): DNA replication and repair protein RecF [K03629]
- recG (HUB95_01635): ATP-dependent DNA helicase RecG [K03655; EC 5.6.2.4]
- priA (HUB95_01000): primosomal protein N' (replication factor Y) (superfamily II helicase) [K04066; EC 5.6.2.4]
- recJ (HUB95_04260): single-stranded-DNA-specific exonuclease [K07462; EC 3.1.-.-]
- HUB95_01500: PD-(D/E)XK nuclease family protein [K16899; EC 5.6.2.4, 3.1.-.-]

Name of this pathway: Homologous recombination - Wolbachia endosymbiont of Ceratosolen solmsi
KEGG pathway weno03440
Class: Genetic Information Processing > Replication and repair
